One subsystem of Path2Models BMID000000142211, a genome-scale metabolic model of Synechocystis sp. PCC 6803: 27 reactions and 46 genes.
The model assigns no subsystems; reactions are grouped by the KEGG pathway of their KEGG reaction, so a group may be only a fragment of its pathway. Arrows are two-way because the pipeline did not curate directions.

1. isocitrate hydro-lyase (cis-aconitate-forming), EC 4.2.1.3
   H2O + cis-aconitate(3-) ⇌ isocitrate(3-)  (intracellular)
   Genes: SYNGTS_2985

2. citrate hydro-lyase (cis-aconitate-forming), EC 4.2.1.3, 4.2.1.4
   H2O + cis-aconitate(3-) ⇌ citrate  (intracellular)
   Genes: SYNGTS_2985 or MetaCyc_GJOT_3039_MONOMER

3. acetyl-CoA:oxaloacetate C-acetyltransferase (thioester-hydrolysing), EC 2.3.3.1, 2.3.3.3, 4.1.3.7
   H2O + acetyl-CoA(4-) + oxaloacetate ⇌ H(+) + CoA + citrate  (intracellular)
   Genes: SYNGTS_2298 or MetaCyc_GJOT_2338_MONOMER

4. Acetyl-CoA:acetyl-CoA C-acetyltransferase, EC 2.3.1.16, 2.3.1.9
   CoA + acetoacetyl-CoA(4-) ⇌ 2 acetyl-CoA(4-)  (intracellular)
   Genes: SYNGTS_1306

5. acetyl-CoA:glyoxylate C-acetyltransferase (thioester-hydrolysing, carboxymethyl-forming), EC 2.3.3.9, 4.1.3.2
   H2O + acetyl-CoA(4-) + glyoxylate ⇌ H(+) + CoA + (S)-malate  (intracellular)

6. (S)-malate:NAD+ oxidoreductase, EC 1.1.1.299, 1.1.1.37, 1.1.1.38
   H(+) + NADH(2-) + oxaloacetate ⇌ NAD(+) + (S)-malate  (intracellular)
   Genes: SYNGTS_2507 or MetaCyc_GJOT_2551_MONOMER

7. glycine synthase, EC 1.4.4.2, 1.8.1.4, 2.1.2.10
   glycine + (6S)-5,6,7,8-tetrahydrofolate + NAD(+) ⇌ NADH(2-) + CO(2) + NH4(+) + (6R)-5,10-methylenetetrahydrofolate  (intracellular)
   Genes: SYNGTS_1026 or SYNGTS_2095 or MetaCyc_GJOT_1971_MONOMER

8. Oxalate carboxy-lyase, EC 4.1.1.2
   H(+) + oxalate(2-) ⇌ CO(2) + formate  (intracellular)
   Genes: SYNGTS_0976

9. N-Formyl-L-aspartate amidohydrolase, EC 3.5.1.15, 3.5.1.8
   H2O + N-formyl-L-aspartate(2-) ⇌ formate + L-aspartate(1-)  (intracellular)
   Genes: SYNGTS_0663

10. N-Formyl-L-kynurenine amidohydrolase, EC 3.5.1.9
   H(+) + L-kynurenine zwitterion + formate ⇌ N-formyl-L-kynurenine zwitterion + H2O  (intracellular)
   Genes: SYNGTS_1482

11. 10-Formyltetrahydrofolate amidohydrolase, EC 3.5.1.10
   H2O + 10-formyltetrahydrofolate(2-) ⇌ H(+) + formate + (6S)-5,6,7,8-tetrahydrofolate  (intracellular)
   Genes: SYNGTS_2306 or MetaCyc_GJOT_2346_MONOMER

12. 5,10-Methylenetetrahydrofolate:glycine hydroxymethyltransferase, EC 2.1.2.1
   (6R)-5,10-methylenetetrahydrofolate + H2O + glycine ⇌ L-serine + (6S)-5,6,7,8-tetrahydrofolate  (intracellular)
   Genes: SYNGTS_0549 or SYNGTS_2095 or MetaCyc_GJOT_555_MONOMER

13. L-Serine:glyoxylate aminotransferase, EC 2.6.1.45
   L-serine + glyoxylate ⇌ glycine + 3-hydroxypyruvate  (intracellular)
   Genes: SYNGTS_0549 or MetaCyc_GJOT_1823_MONOMER

14. Glycine:2-oxoglutarate aminotransferase, EC 2.6.1.4, 2.6.1.44
   2-oxoglutarate + glycine ⇌ glyoxylate + L-glutamate  (intracellular)

15. L-Glutamate:ammonia ligase (ADP-forming), EC 6.3.1.2
   H(+) + L-glutamine zwitterion + ADP + phosphate ⇌ NH4(+) + ATP + L-glutamate  (intracellular)
   Genes: SYNGTS_0479 or SYNGTS_1939 or SYNGTS_1391 or MetaCyc_GJOT_485_MONOMER or MetaCyc_GJOT_1965_MONOMER

16. L-glutamate:ferredoxin oxidoreductase (transaminating), EC 1.4.7.1
   2 H(+) + 2 reduced ferredoxin + 2-oxoglutarate + L-glutamine zwitterion ⇌ 2 oxidized ferredoxin + 2 L-glutamate  (intracellular)
   Genes: SYNGTS_0442 or SYNGTS_2989 or MetaCyc_GJOT_448_MONOMER or MetaCyc_GJOT_3043_MONOMER

17. 4-hydroxy-2-oxoglutarate glyoxylate-lyase (pyruvate-forming), EC 4.1.1.3, 4.1.2.14, 4.1.3.16
   pyruvate + glyoxylate ⇌ 4-hydroxy-2-oxoglutarate(2-)  (intracellular)
   Genes: SYNGTS_2670

18. Glycolate:oxygen 2-oxidoreductase, EC 1.1.3.-, 1.1.3.15
   hydrogen peroxide + glyoxylate ⇌ glycolate + dioxygen  (intracellular)
   Genes: SYNGTS_0281 or SYNGTS_0570

19. 2-Phosphoglycolate phosphohydrolase, EC 3.1.3.18
   H2O + 2-phosphonatoglycolate(3-) ⇌ glycolate + phosphate  (intracellular)
   Genes: SYNGTS_0484 or SYNGTS_0991 or SYNGTS_3109 or MetaCyc_GJOT_1002_MONOMER

20. glycolate:NADP+ oxidoreductase, EC 1.1.1.26, 1.1.1.79
   H(+) + NADPH + glyoxylate ⇌ glycolate + NADP(+)  (intracellular)
   Genes: SYNGTS_0281 or SYNGTS_0570

21. Glycolate:NAD+ oxidoreductase, EC 1.1.1.26, 1.1.1.29, 1.1.1.79
   H(+) + NADH(2-) + glyoxylate ⇌ glycolate + NAD(+)  (intracellular)
   Genes: SYNGTS_0281 or SYNGTS_0570

22. glycolate:acceptor 2-oxidoreductase, EC 1.1.99.14
   AH2 + glyoxylate ⇌ glycolate + an oxidized electron acceptor  (intracellular)
   Genes: SYNGTS_0281 or SYNGTS_0570 or MetaCyc_GJOT_284_MONOMER or MetaCyc_GJOT_576_MONOMER or MetaCyc_GJOT_2332_MONOMER

23. D-Glycerate:NAD+ 2-oxidoreductase, EC 1.1.1.26, 1.1.1.29, 1.1.1.79, 1.1.1.81
   H(+) + NADH(2-) + 3-hydroxypyruvate ⇌ D-glycerate + NAD(+)  (intracellular)
   Genes: MetaCyc_GJOT_1318_MONOMER

24. ATP:(R)-glycerate 3-phosphotransferase, EC 2.7.1.31
   H(+) + 3-phospho-D-glycerate + ADP ⇌ D-glycerate + ATP  (intracellular)
   Genes: SYNGTS_0874 or MetaCyc_GJOT_883_MONOMER

25. D-Ribulose 1,5-bisphosphate oxygenase, EC 4.1.1.-, 4.1.1.39
   2 H(+) + 3-phospho-D-glycerate + 2-phosphonatoglycolate(3-) ⇌ D-ribulose 1,5-bisphosphate(4-) + dioxygen  (intracellular)
   Genes: SYNGTS_2225 or SYNGTS_2227 or SYNGTS_0614 or MetaCyc_GJOT_2265_MONOMER

26. hydrogen-peroxide:hydrogen-peroxide oxidoreductase, EC 1.11.1.21, 1.11.1.6
   2 H2O + dioxygen ⇌ 2 hydrogen peroxide  (intracellular)
   Genes: MetaCyc_GJOT_1415_MONOMER

27. (3R)-3-Hydroxybutanoyl-CoA hydro-lyase, EC 1.1.1.36, 4.2.1.55
   H2O + crotonoyl-CoA(4-) ⇌ (R)-3-hydroxybutanoyl-CoA(4-)  (intracellular)
   Genes: MetaCyc_GJOT_971_MONOMER

Genes: SYNGTS_2985, MetaCyc_GJOT_3039_MONOMER, SYNGTS_2298, MetaCyc_GJOT_2338_MONOMER, SYNGTS_2507, MetaCyc_GJOT_2551_MONOMER, SYNGTS_1306, SYNGTS_0479, SYNGTS_1939, SYNGTS_1391, MetaCyc_GJOT_485_MONOMER, MetaCyc_GJOT_1965_MONOMER, SYNGTS_0874, MetaCyc_GJOT_883_MONOMER, SYNGTS_0549, SYNGTS_2095, MetaCyc_GJOT_555_MONOMER, SYNGTS_0663, SYNGTS_1482, SYNGTS_2670, SYNGTS_2306, MetaCyc_GJOT_2346_MONOMER, SYNGTS_0281, SYNGTS_0570, SYNGTS_0976, SYNGTS_2225, SYNGTS_2227, SYNGTS_0614, MetaCyc_GJOT_2265_MONOMER, SYNGTS_0484, SYNGTS_0991, SYNGTS_3109, MetaCyc_GJOT_1002_MONOMER, SYNGTS_1026, MetaCyc_GJOT_1971_MONOMER, SYNGTS_0442, SYNGTS_2989, MetaCyc_GJOT_448_MONOMER, MetaCyc_GJOT_3043_MONOMER, MetaCyc_GJOT_1823_MONOMER, MetaCyc_GJOT_284_MONOMER, MetaCyc_GJOT_576_MONOMER, MetaCyc_GJOT_2332_MONOMER, MetaCyc_GJOT_1318_MONOMER, MetaCyc_GJOT_971_MONOMER, MetaCyc_GJOT_1415_MONOMER

Subsystem: Glyoxylate and dicarboxylate metabolism